simplified_wt_putida (SBGlab/PET2PHA): Arginine and proline metabolism
Organism: Pseudomonas putida KT2440
38 reactions and 49 genes.
The model file names no subsystems; reactions are grouped by the subsystem or pathway that their identifiers have in BiGG, VMH, KEGG or MetaCyc, so a group may be only a fragment of its pathway.

reaction | equation | compartment | EC | gene rule | PMID
ACODA: acetylornithine deacetylase | H2O + N2 Acetyl L ornithine -> Acetate + Ornithine | cytosol | 3.5.1.14, 3.5.1.16 | PP_5186 or PP_1346 | -
ORNCD: ornithine cyclodeaminase | Ornithine -> L_Proline + Ammonium | cytosol | 4.3.1.12 | PP_3190 or PP_3533 or PP_4431 | -
PROD2: Proline dehydrogenase | L_Proline + FAD -> H + FADH2 + 1 Pyrroline 5 carboxylate | cytosol | 1.5.-.-, 1.5.99.8 | PP_4947 | -
P5CD: 1 pyrroline 5 carboxylate dehydrogenase | 2 H2O + NAD+ + 1 Pyrroline 5 carboxylate -> H + Nicotinamide adenine dinucleotide reduced + L_Glutamate | cytosol | 1.2.1.88, 1.5.1.12 | PP_4947 | -
ACGS: N acetylglutamate synthase | Acetyl_CoA + L_Glutamate -> H + Coenzyme_A + N Acetyl L glutamate | cytosol | 2.3.1.1 | PP_5185 | -
ACGK: acetylglutamate kinase | ATP + N Acetyl L glutamate -> ADP + N Acetyl L glutamyl 5 phosphate | cytosol | 2.7.2.8 | PP_5289 | -
AGPR: N acetyl g glutamyl phosphate reductase | Phosphate + NADP+ + N Acetyl L glutamate 5 semialdehyde <-> H + Nicotinamide adenine dinucleotide phosphate reduced + N Acetyl L glutamyl 5 phosphate | cytosol | 1.2.1.38 | PP_3633 or PP_0432 | -
ACOTA: acetylornithine transaminase | 2_Oxoglutarate + N2 Acetyl L ornithine <-> L_Glutamate + N Acetyl L glutamate 5 semialdehyde | cytosol | 2.6.1.11 | PP_4481 | -
NACODA: N acetylornithine deacetylase | H2O + N Acetyl L glutamate 5 semialdehyde -> Acetate + L Glutamate 5 semialdehyde | cytosol | - | PP_5186 | - Closed in the default model.
G5SADs: L glutamate 5 semialdehyde dehydratase spontaneous | L Glutamate 5 semialdehyde -> H2O + H + 1 Pyrroline 5 carboxylate | cytosol | - | PP_s0001 | -
P5CR: pyrroline 5 carboxylate reductase | 2 H + Nicotinamide adenine dinucleotide phosphate reduced + 1 Pyrroline 5 carboxylate -> NADP+ + L_Proline | cytosol | 1.5.1.2 | PP_5095 or PP_3778 | -
GLU5K: glutamate 5 kinase | ATP + L_Glutamate -> ADP + L Glutamate 5 phosphate | cytosol | 2.7.2.11 | PP_0691 | -
G5SD: glutamate 5 semialdehyde dehydrogenase | H + Nicotinamide adenine dinucleotide phosphate reduced + L Glutamate 5 phosphate -> Phosphate + NADP+ + L Glutamate 5 semialdehyde | cytosol | 1.2.1.41 | PP_4811 | -
UNK3: 2 keto 4 methylthiobutyrate transamination | L_Glutamate + 2 keto 4 methylthiobutyrate -> 2_Oxoglutarate + L_Methionine | cytosol | 2.6.1.5, 2.6.1.57 | PP_3590 or PP_1972 | -
ABTA: 4 aminobutyrate transaminase | 4_Aminobutanoate + 2_Oxoglutarate -> L_Glutamate + Succinic_semialdehyde | cytosol | 2.6.1.19 | PP_0214 or PP_4108 | -
SSALx: succinate semialdehyde dehydrogenase NAD | H2O + NAD+ + Succinic_semialdehyde -> 2 H + Nicotinamide adenine dinucleotide reduced + Succinate | cytosol | 1.2.1.16, 1.2.1.24 | PP_3151 | -
SSALy: succinate semialdehyde dehydrogenase NADP | H2O + NADP+ + Succinic_semialdehyde -> 2 H + Nicotinamide adenine dinucleotide phosphate reduced + Succinate | cytosol | 1.2.1.16, 1.2.1.79 | PP_0213 or PP_2488 or PP_3151 or PP_4422 | -
PTRCTA: Putrescine Transaminase | 2_Oxoglutarate + Putrescine -> L_Glutamate + 4_Aminobutanal | cytosol | 2.6.1.29, 2.6.1.82 | PP_5182 or PP_2180 | -
ABUTD: Aminobutyraldehyde dehydrogenase | H2O + NAD+ + 4_Aminobutanal -> 2 H + Nicotinamide adenine dinucleotide reduced + 4_Aminobutanoate | cytosol | 1.2.1.-, 1.2.1.19, 1.2.1.3 | PP_5278 or PP_1481 or PP_2801 | -
SOTA: Succinylornithine transaminase | 2_Oxoglutarate + N2 Succinyl L ornithine -> L_Glutamate + N2 Succinyl L glutamate 5 semialdehyde | cytosol | 2.6.1.81 | PP_4481 | -
SGSAD: Succinylglutamic semialdehyde dehydrogenase | H2O + NAD+ + N2 Succinyl L glutamate 5 semialdehyde -> 2 H + Nicotinamide adenine dinucleotide reduced + N2 Succinyl L glutamate | cytosol | 1.2.1.71 | PP_4478 | -
SGDS: Succinylglutamate desuccinylase | H2O + N2 Succinyl L glutamate -> Succinate + L_Glutamate | cytosol | 3.5.1.96 | PP_4475 | -
ORNDC: Ornithine Decarboxylase | H + Ornithine -> CO2 + Putrescine | cytosol | 4.1.1.17 | PP_0864 | -
AMPTASEPG: aminopeptidase pro gly | H2O + L_Prolinylglycine -> L_Proline + Glycine | cytosol | - | PP_0980 or PP_2017 | -
ARGDCpp: arginine decarboxylase | H + L_Arginine -> Agmatine + CO2 | periplasm | 4.1.1.19 | PP_0567 | -
ARGSS: argininosuccinate synthase | ATP + L_Aspartate + L_Citrulline -> H + AMP + Diphosphate + N omega L Arginino succinate | cytosol | 6.3.4.5 | PP_1088 | -
ARGSL: argininosuccinate lyase | N omega L Arginino succinate <-> Fumarate + L_Arginine | cytosol | 4.3.2.1 | PP_0184 | -
ARGDC: arginine decarboxylase | H + L_Arginine -> CO2 + Agmatine | cytosol | 4.1.1.19 | PP_0567 | -
AGMT: agmatinase | H2O + Agmatine -> Putrescine + Urea | cytosol | 3.5.3.11 | PP_2196 | -
ARUH: L Arginine pyruvate transaminase | Pyruvate + L_Arginine <-> L_Alanine + 2_Oxoarginine | cytosol | 2.6.1.84 | PP_3721 | -
OARGDC: Oxoarginine decarboxylase | H + 2_Oxoarginine -> CO2 + 4_Guanidinobutanal | cytosol | 4.1.1.75 | PP_1394 or PP_3723 | -
GDBTALDH: 4 Guanidinobutanoate | H2O + NAD+ + 4_Guanidinobutanal -> 2 H + Nicotinamide adenine dinucleotide reduced + 4_Guanidinobutanoate | cytosol | 1.2.1.54 | PP_5278 | -
GUDBUTNAH: 4 guanidinobutanoate amidinohydrolase | H2O + 4_Guanidinobutanoate -> 4_Aminobutanoate + Urea | cytosol | 3.5.3.7 | PP_4523 | -
AST: Arginine succinyltransferase | Succinyl_CoA + L_Arginine -> H + Coenzyme_A + N2 Succinyl L arginine | cytosol | 2.3.1.109 | PP_4479 and PP_4480 | -
SADH: Succinylarginine dihydrolase | 2 H2O + 2 H + N2 Succinyl L arginine -> 2 Ammonium + CO2 + N2 Succinyl L ornithine | cytosol | 3.5.3.23 | PP_4477 | -
CBPS: carbamoyl phosphate synthase glutamine hydrolysing | 2 ATP + H2O + Bicarbonate + L_Glutamine -> 2 ADP + 2 H + Phosphate + L_Glutamate + Carbamoyl_phosphate | cytosol | 6.3.5.5 | PP_4723 and PP_4724 | -
MTRI: 5 methylthioribose 1 phosphate isomerase | 5 Methylthio 5 deoxy D ribose 1 phosphate <-> 5 Methylthio 5 deoxy D ribulose 1 phosphate | cytosol | 5.3.1.23 | PP_1766 | -
OCBT2i: ornithine carbamoyltransferase catabolic | H + Phosphate + L_Citrulline -> Ornithine + Carbamoyl_phosphate | cytosol | - | PP_1000 | -

Genes: PP_0214, PP_4108, PP_5278, PP_1481, PP_2801, PP_5289, PP_5185, PP_5186, PP_1346, PP_4481, PP_2196, PP_3633, PP_0432, PP_0980, PP_2017, PP_0567, PP_0184, PP_1088, PP_3721, PP_4479, PP_4480, PP_4723, PP_4724, PP_s0001, PP_4811, PP_0691, PP_4523, PP_1766, PP_1394, PP_3723, PP_1000, PP_3190, PP_3533, PP_4431, PP_0864, PP_4947, PP_5095, PP_3778, PP_5182, PP_2180, PP_4477, PP_4475, PP_4478, PP_3151, PP_0213, PP_2488, PP_4422, PP_3590, PP_1972